L-methionine biosynthesis II (plants) in an organism or community that the file does not name
Subsystem of L_lactis_3A (DriesClose/Validation-PaRMMoSaHN), a genome-scale metabolic model of an organism or community that the file does not name. It holds 19 reactions and 5 genes.

reaction | equation | compartment | EC | gene rule | PMID
rxn01300_c0: ATP:L-homoserine O-phosphotransferase | ATP + L-Homoserine -> H+ + ADP + O-Phospho-L-homoserine | cytosol | 2.7.1.39 | EABAIN_06185 | -
rxn15500_c0: O-phosphorylhomoserine:selenocysteine Se-(3-amino-3-carboxypropyl)transferase | O-Phospho-L-homoserine + Selenocysteine -> Phosphate + Selenocystathionine | cytosol | 2.5.1.48 | EABAIN_00305 or EABAIN_04230 or EABAIN_10765 | -
rxn03379_c0: Selenocystathionine L-homocysteine-lyase (deaminating) | H2O + Selenocystathionine -> Pyruvate + NH3 + Selenohomocysteine | cytosol | 4.4.1.13, 4.4.1.6, 4.4.1.8 | EABAIN_00305 or EABAIN_04230 | -
rxn01735_c0: L-Cystine L-Cysteine-lyase (deaminating) | H2O + L-Cystine <-> Pyruvate + NH3 + Thiocysteine | cytosol | 4.4.1.1, 4.2.1.15 | EABAIN_00305 or EABAIN_04230 or EABAIN_10765 | -
rxn16206_c0: 5-methyltetrahydropteroyltri-L-glutamate:L-selenohomocysteine Se-methyltransferase | 5-Methyltetrahydropteroyltri-L-glutamate + Selenohomocysteine <-> Tetrahydropteroyltri-L-glutamate + Selenomethionine | cytosol | 2.1.1.14 | EABAIN_06750 | -
rxn03382_c0: O-Acetylhomoserine succinate-lyase (adding cysteine) | Selenocysteine + O-Acetylhomoserine <-> H+ + Acetate + Selenocystathionine | cytosol | 2.5.1.48 | EABAIN_00305 or EABAIN_04230 or EABAIN_10765 | -
rxn02302_c0: O-Acetyl-L-homoserine succinate-lyase (adding cysteine) | O-Acetyl-L-homoserine + L-Cysteine <-> H+ + Acetate + Cystathionine | cytosol | 2.5.1.48 | EABAIN_00305 or EABAIN_04230 or EABAIN_10765 | -
rxn00950_c0: Cystathionine L-homocysteine-lyase (deaminating) | H2O + Cystathionine -> Pyruvate + NH3 + Homocysteine | cytosol | 4.4.1.13, 4.4.1.6, 4.4.1.8 | EABAIN_00305 or EABAIN_04230 | -
rxn03052_c0: 5-Methyltetrahydropteroyltri-L-glutamate:L-homocysteine S-methyltransferase | Homocysteine + 5-Methyltetrahydropteroyltri-L-glutamate -> L-Methionine + Tetrahydropteroyltri-L-glutamate | cytosol | 2.1.1.14 | EABAIN_06750 | -
rxn05957_c0: O4-succinyl-L-homoserine:hydrogen sulfide S-(3-amino-3-carboxypropyl)transferase | H2S + O-Succinyl-L-homoserine <-> Succinate + Homocysteine | cytosol | 2.5.1.48 | EABAIN_00305 or EABAIN_04230 or EABAIN_10765 | -
rxn01816_c0: O-Succinyl-L-homoserine succinate-lyase (adding cysteine) | H+ + Succinate + Cystathionine <-> L-Cysteine + O-Succinyl-L-homoserine | cytosol | 2.5.1.48 | EABAIN_00305 or EABAIN_04230 or EABAIN_10765 | -
rxn00566_c0: L-Cysteine hydrogen-sulfide-lyase (deaminating; pyruvate-forming) | H2O + L-Cysteine -> H+ + Pyruvate + NH3 + H2S | cytosol | 4.4.1.1, 4.2.1.15 | EABAIN_00305 or EABAIN_04230 or EABAIN_10765 | -
rxn15395_c0: O-Succinyl-L-homoserine succinate-lyase (adding cysteine) | L-Cysteine + O-Succinyl-L-homoserine <-> H+ + Succinate + (2R)-2-azaniumyl-4-{[(2R)-2-azaniumyl-2-carboxylatoethyl]sulfanyl}butanoate | cytosol | 2.5.1.48 | EABAIN_00305 or EABAIN_04230 or EABAIN_10765 | -
rxn03383_c0: O4-succinyl-L-homoserine:L-selenocysteine Se-(3-amino-3-carboxypropyl)transferase | Selenocysteine + O-Succinylhomoserine <-> H+ + Succinate + Selenocystathionine | cytosol | 2.5.1.48 | EABAIN_00305 or EABAIN_04230 or EABAIN_10765 | -
rxn06820_c0: O-phosphorylhomoserine:selenocysteine Se-(3-amino-3-carboxypropyl)transferase | Selenocysteine + O-Phosphorylhomoserine <-> Phosphate + H+ + Selenocystathionine | cytosol | 2.5.1.48 | EABAIN_00305 or EABAIN_04230 or EABAIN_10765 | -
rxn15166_c0: L-cystathionine L-homocysteine-lyase (deaminating; pyruvate-forming) | H2O + (2R)-2-azaniumyl-4-{[(2R)-2-azaniumyl-2-carboxylatoethyl]sulfanyl}butanoate -> Pyruvate + NH3 + Homocysteine | cytosol | 4.4.1.13, 4.4.1.6, 4.4.1.8 | EABAIN_00305 or EABAIN_04230 | -
rxn09948_c0: O-succinylhomoserine lyase (methanethiol) | MTTL + O-Succinyl-L-homoserine -> H+ + L-Methionine + Succinate | cytosol | 2.5.1.48 | EABAIN_00305 or EABAIN_04230 or EABAIN_10765 | -
rxn06282_c0: S-Alkyl-L-cysteine alkylthiol-lyase (deaminating) | H2O + H+ + S-Alkyl-L-cysteine -> Pyruvate + NH3 + Alkyl thiol | cytosol | 4.4.1.13, 4.4.1.6, 4.4.1.8 | EABAIN_00305 or EABAIN_04230 | -
rxn06404_c0: RS-CH2-CH(NH3+)COO- thiol-lyase (deaminating) | H2O + H+ + S-Aryl-L-cysteine -> Pyruvate + NH3 + RSH | cytosol | 4.4.1.13, 4.4.1.6, 4.4.1.8 | EABAIN_00305 or EABAIN_04230 | -

Genes: EABAIN_00305, EABAIN_04230, EABAIN_10765, EABAIN_06185, EABAIN_06750